Path2Models BMID000000142250: Benzoate degradation
Organism: Escherichia coli O55:H7 str. RM12579
9 reactions and 12 genes.
The model assigns no subsystems; reactions are grouped by the KEGG pathway of their KEGG reaction, so a group may be only a fragment of its pathway. Arrows are two-way because the pipeline did not curate directions.

reaction | equation | compartment | EC | gene rule | PMID
MNXR1863_i: (S)-3-Hydroxybutanoyl-CoA hydro-lyase | H2O + crotonoyl-CoA(4-) <-> (S)-3-hydroxybutanoyl-CoA(4-) | intracellular | 4.2.1.-, 4.2.1.116, 4.2.1.17, 4.2.1.55 | ECO55CA74_14265 or ECO55CA74_22265 | -
MNXR5688_i: (S)-3-Hydroxybutanoyl-CoA:NADP+ oxidoreductase | H(+) + acetoacetyl-CoA(4-) + NADPH <-> (S)-3-hydroxybutanoyl-CoA(4-) + NADP(+) | intracellular | 1.1.1.157, 1.1.1.35 | ECO55CA74_14265 or ECO55CA74_22265 | -
MNXR341_i: Acetyl-CoA:acetyl-CoA C-acetyltransferase | CoA + acetoacetyl-CoA(4-) <-> 2 acetyl-CoA(4-) | intracellular | 2.3.1.16, 2.3.1.9 | ECO55CA74_16675 | -
MNXR209_i: Succinyl-CoA:acetyl-CoA C-acyltransferase | CoA + 3-oxoadipyl-CoA(5-) <-> acetyl-CoA(4-) + succinyl-CoA(5-) | intracellular | 2.3.1.-, 2.3.1.16, 2.3.1.174 | ECO55CA74_14270 | -
MNXR353_i: acetaldehyde:NAD+ oxidoreductase (CoA-acetylating) | H(+) + NADH(2-) + acetyl-CoA(4-) <-> CoA + acetaldehyde + NAD(+) | intracellular | 1.2.1.10 | ECO55CA74_02230 or ECO55CA74_07360 or ECO55CA74_14735 | -
MNXR2997_i: 4-hydroxy-2-oxopentanoate pyruvate-lyase (acetaldehyde-forming) | pyruvate + acetaldehyde <-> 4-hydroxy-2-oxopentanoate | intracellular | 4.1.3.39 | ECO55CA74_02235 | -
MNXR3976_i: R02601 | H2O + 2-Hydroxy-2,4-pentadienoate <-> 4-hydroxy-2-oxopentanoate | intracellular | 4.2.1.-, 4.2.1.80 | ECO55CA74_02225 | -
MNXR7517_i: benzene,NADH:oxygene 1,2-oxidoreductase | H(+) + NADH(2-) + benzene + dioxygen <-> cis-1,2-dihydrobenzene-1,2-diol + NAD(+) | intracellular | 1.14.12.3 | ECO55CA74_15195 or ECO55CA74_15205 | -
MNXR59574_i: R03966 | (3E)-2-oxohex-3-enedioate <-> (3E)-2-oxohex-3-enedioate | intracellular | 5.3.2.-, 5.3.2.6 | ECO55CA74_08920 | -

Genes: ECO55CA74_14265, ECO55CA74_22265, ECO55CA74_16675, ECO55CA74_02235, ECO55CA74_02225, ECO55CA74_15195, ECO55CA74_15205, ECO55CA74_14270, ECO55CA74_08920, ECO55CA74_02230, ECO55CA74_07360, ECO55CA74_14735